Pathway: Nucleotide metabolism - Shewanella sedimentimangrovi
KEGG pathway ssem01232
Organism: Shewanella sedimentimangrovi (Prokaryotes > Bacteria > other Gammaproteobacteria > Shewanella)
The steps and any description are KEGG's general ones. This genome's genes are matched to them by orthology.
Only part of this genome's gene assignments is listed here.
Class: Pathway map

[Deoxyribonucleotide biosynthesis, ADP/GDP/CDP/UDP => dATP/dGTP/dCTP/dUTP (module M00053, complete in this genome)]
(1) ADP => dADP. dADP + Thioredoxin disulfide + H2O <=> Thioredoxin + ADP (R02017, EC 1.17.4.1). Catalysed by ribonucleoside-diphosphate reductase alpha chain: nrdA (JYB85_09215); ribonucleoside-diphosphate reductase beta chain: nrdB (JYB85_09220).
(2) dADP <=> dATP. ATP + dADP <=> ADP + dATP (R01137, EC 2.7.4.6). Catalysed by nucleoside-diphosphate kinase: ndk (JYB85_06935).
(3) New starting compound: GDP => dGDP. dGDP + Thioredoxin disulfide + H2O <=> GDP + Thioredoxin (R02019, EC 1.17.4.1). Catalysed by ribonucleoside-diphosphate reductase alpha chain: nrdA; ribonucleoside-diphosphate reductase beta chain: nrdB.
(4) dGDP <=> dGTP. ATP + dGDP <=> ADP + dGTP (R01857, EC 2.7.4.6). Catalysed by nucleoside-diphosphate kinase: ndk.
(5) New starting compound: CDP => dCDP. dCDP + Thioredoxin disulfide + H2O <=> Thioredoxin + CDP (R02024, EC 1.17.4.1). Catalysed by ribonucleoside-diphosphate reductase alpha chain: nrdA; ribonucleoside-diphosphate reductase beta chain: nrdB.
(6) dCDP <=> dCTP. ATP + dCDP <=> ADP + dCTP (R02326, EC 2.7.4.6). Catalysed by nucleoside-diphosphate kinase: ndk.
(7) New starting compound: UDP <=> dUDP. dUDP + Thioredoxin disulfide + H2O <=> Thioredoxin + UDP (R02018, EC 1.17.4.1). Catalysed by ribonucleoside-diphosphate reductase alpha chain: nrdA; ribonucleoside-diphosphate reductase beta chain: nrdB.
(8) dUDP <=> dUTP. ATP + dUDP <=> ADP + dUTP (R02331, EC 2.7.4.6). Catalysed by nucleoside-diphosphate kinase: ndk.

[Guanine ribonucleotide biosynthesis, IMP => GDP,GTP (module M00050, complete in this genome)]
(1) IMP => Xanthosine 5'-phosphate. IMP + NAD+ + H2O <=> Xanthosine 5'-phosphate + NADH + H+ (R01130, EC 1.1.1.205). Catalysed by IMP dehydrogenase: guaB (JYB85_12435).
(2) Xanthosine 5'-phosphate => GMP. ATP + Xanthosine 5'-phosphate + Ammonia <=> AMP + Diphosphate + GMP (R01230, EC 6.3.5.2). Catalysed by GMP synthase (glutamine-hydrolysing): guaA (JYB85_12430). Alternatively: ATP + Xanthosine 5'-phosphate + L-Glutamine + H2O <=> AMP + Diphosphate + GMP + L-Glutamate (R01231, EC 6.3.5.2). Catalysed by GMP synthase (glutamine-hydrolysing): guaA.
(3) GMP <=> GDP. ATP + GMP <=> ADP + GDP (R00332, EC 2.7.4.8). Catalysed by guanylate kinase: gmk (JYB85_01360).
(4) GDP <=> GTP. ATP + GDP <=> ADP + GTP (R00330, EC 2.7.4.6). Catalysed by nucleoside-diphosphate kinase: ndk.

[Pyrimidine deoxyribonucleotide biosynthesis, UDP => dTTP (module M00938, complete in this genome)]
(1) UDP <=> dUDP. Reaction R02018 (nrdA, nrdB), as in step 7 of module M00053.
(2) dUDP <=> dUTP. Reaction R02331 (ndk), as in step 8 of module M00053.
(3) dUTP => dUMP. dUTP + H2O <=> dUMP + Diphosphate (R02100, EC 3.6.1.23). Catalysed by dUTP diphosphatase: dut (JYB85_01640).
(4) dUMP => dTMP. dUMP + 5,10-Methylenetetrahydrofolate <=> Dihydrofolate + dTMP (R02101, EC 2.1.1.45). Catalysed by thymidylate synthase: thyA (JYB85_04120).
(5) dTMP => dTDP. Reaction R02094.
(6) dTDP <=> dTTP. ATP + dTDP <=> ADP + dTTP (R02093, EC 2.7.4.6). Catalysed by nucleoside-diphosphate kinase: ndk.

[Adenine ribonucleotide biosynthesis, IMP => ADP,ATP (module M00049, complete in this genome)]
(1) IMP => N6-(1,2-Dicarboxyethyl)-AMP. GTP + IMP + L-Aspartate <=> GDP + Orthophosphate + N6-(1,2-Dicarboxyethyl)-AMP (R01135, EC 6.3.4.4). Catalysed by adenylosuccinate synthase: JYB85_15640.
(2) N6-(1,2-Dicarboxyethyl)-AMP => AMP. N6-(1,2-Dicarboxyethyl)-AMP <=> Fumarate + AMP (R01083, EC 4.3.2.2). Catalysed by adenylosuccinate lyase: purB (JYB85_10230).
(3) AMP <=> ADP. ATP + AMP <=> 2 ADP (R00127, EC 2.7.4.3). Catalysed by adenylate kinase: adk (JYB85_07000).
(4) ADP <=> ATP. ATP + NDP <=> ADP + Nucleoside triphosphate (R00331, EC 2.7.4.6). Catalysed by nucleoside-diphosphate kinase: ndk.

[Adenine ribonucleotide degradation, AMP => Urate (module M00958, partly present)]
(1) AMP => IMP. Reaction R00181.
(2) IMP => Inosine. IMP + H2O <=> Inosine + Orthophosphate (R01126, EC 3.1.3.5, 3.1.3.-). Catalysed by 5'-nucleotidase: JYB85_12485; 5'-nucleotidase: JYB85_10475; 5'/3'-nucleotidase: surE (JYB85_13010); 5'-nucleotidase / UDP-sugar diphosphatase: JYB85_07565; GMP/IMP 5'-nucleotidase: yrfG (JYB85_00870).
(3) From the substrate of step 1: AMP => Adenosine. AMP + H2O <=> Adenosine + Orthophosphate (R00183, EC 3.1.3.5). Catalysed by 5'-nucleotidase: JYB85_12485; 5'-nucleotidase: JYB85_10475; 5'/3'-nucleotidase: surE; 5'-nucleotidase / UDP-sugar diphosphatase: JYB85_07565.
(4) Adenosine => Inosine. Adenosine + H2O <=> Inosine + Ammonia (R01560, EC 3.5.4.4). Catalysed by adenosine deaminase: add (JYB85_00465); purine-nucleoside/S-methyl-5'-thioadenosine phosphorylase / adenosine deaminase: pgeF (JYB85_13660).
(5) Inosine <=> Hypoxanthine. Inosine + Orthophosphate <=> Hypoxanthine + alpha-D-Ribose 1-phosphate (R01863, EC 2.4.2.1). Catalysed by purine-nucleoside phosphorylase: deoD (JYB85_04675); purine-nucleoside/S-methyl-5'-thioadenosine phosphorylase / adenosine deaminase: pgeF; purine/pyrimidine-nucleoside phosphorylase: JYB85_17795.
(6) Hypoxanthine => Xanthine. Reaction R01768 or R01769.
(7) Xanthine => Urate. Reaction R02103 or R02107.

[Pyrimidine ribonucleotide biosynthesis, UMP => UDP/UTP,CDP/CTP (module M00052, partly present)]
(1) UMP <=> UDP. ATP + UMP <=> ADP + UDP (R00158, EC 2.7.4.22). Catalysed by uridylate kinase: pyrH (JYB85_05610).
(2) UDP <=> UTP. ATP + UDP <=> ADP + UTP (R00156, EC 2.7.4.6). Catalysed by nucleoside-diphosphate kinase: ndk.
(3) UTP => CTP. Reaction R00571 or R00573.
(4) CTP <=> CDP. ATP + CDP <=> ADP + CTP (R00570, EC 2.7.4.6). Catalysed by nucleoside-diphosphate kinase: ndk.

[Guanine ribonucleotide degradation, GMP => Urate (module M00959, partly present)]
(1) GMP => Guanosine. GMP + H2O <=> Guanosine + Orthophosphate (R01227, EC 3.1.3.5, 3.1.3.-). Catalysed by 5'-nucleotidase: JYB85_12485; 5'-nucleotidase: JYB85_10475; 5'/3'-nucleotidase: surE; 5'-nucleotidase / UDP-sugar diphosphatase: JYB85_07565; GMP/IMP 5'-nucleotidase: yrfG.
(2) Guanosine <=> Guanine. Guanosine + Orthophosphate <=> Guanine + alpha-D-Ribose 1-phosphate (R02147, EC 2.4.2.1). Catalysed by purine-nucleoside phosphorylase: deoD; purine-nucleoside/S-methyl-5'-thioadenosine phosphorylase / adenosine deaminase: pgeF; purine/pyrimidine-nucleoside phosphorylase: JYB85_17795.
(3) Guanine => Xanthine. Reaction R01676.
(4) Xanthine => Urate. Reaction R02103 or R02107.

[Further reactions]
AMP => Adenine. AMP + H2O <=> Adenine + D-Ribose 5-phosphate (R00182, EC 3.2.2.4). Catalysed by pyrimidine/purine-5'-nucleotide nucleosidase: JYB85_05300.
Adenine <=> AMP. AMP + Diphosphate <=> Adenine + 5-Phospho-alpha-D-ribose 1-diphosphate (R00190, EC 2.4.2.7). Catalysed by adenine phosphoribosyltransferase: apt (JYB85_06970).
Hypoxanthine => IMP. IMP + Diphosphate <=> Hypoxanthine + 5-Phospho-alpha-D-ribose 1-diphosphate (R01132, EC 2.4.2.8). Catalysed by hypoxanthine phosphoribosyltransferase: hpt (JYB85_14645).
dGTP => Deoxyguanosine. dGTP + H2O <=> Deoxyguanosine + Triphosphate (R01856, EC 3.1.5.1). Catalysed by dGTPase: JYB85_09380.
dGMP => Deoxyguanosine. dGMP + H2O <=> Deoxyguanosine + Orthophosphate (R01968, EC 3.1.3.5, 3.1.3.89). Catalysed by 5'-nucleotidase: JYB85_12485; 5'-nucleotidase: JYB85_10475; 5'/3'-nucleotidase: surE; 5'-deoxynucleotidase: yfbR (JYB85_09375); 5'-nucleotidase / UDP-sugar diphosphatase: JYB85_07565.
Deoxyguanosine <=> Guanine. Deoxyguanosine + Orthophosphate <=> Guanine + 2-Deoxy-D-ribose 1-phosphate (R01969, EC 2.4.2.1). Catalysed by purine-nucleoside phosphorylase: deoD.
Guanine => GMP. GMP + Diphosphate <=> Guanine + 5-Phospho-alpha-D-ribose 1-diphosphate (R01229, EC 2.4.2.8). Catalysed by hypoxanthine phosphoribosyltransferase: hpt.
dGMP <=> dGDP. ATP + dGMP <=> ADP + dGDP (R02090, EC 2.7.4.8). Catalysed by guanylate kinase: gmk.
CMP => Cytosine. CMP + H2O <=> Cytosine + D-Ribose 5-phosphate (R00510, EC 3.2.2.10). Catalysed by pyrimidine/purine-5'-nucleotide nucleosidase: JYB85_05300.
Uracil => UMP. UMP + Diphosphate <=> Uracil + 5-Phospho-alpha-D-ribose 1-diphosphate (R00966, EC 2.4.2.9). Catalysed by uracil phosphoribosyltransferase: upp (JYB85_10460).
UMP => Uridine. UMP + H2O <=> Uridine + Orthophosphate (R00963, EC 3.1.3.5, 3.1.3.-). Catalysed by 5'-nucleotidase: JYB85_12485; 5'-nucleotidase: JYB85_10475; 5'/3'-nucleotidase: surE; pyrimidine 5'-nucleotidase: yjjG (JYB85_01460); 5'-nucleotidase / UDP-sugar diphosphatase: JYB85_07565.
Uridine => UMP. ATP + Uridine <=> ADP + UMP (R00964, EC 2.7.1.48). Catalysed by uridine kinase: udk (JYB85_10140).
UMP => Uracil. UMP + H2O <=> Uracil + D-Ribose 5-phosphate (R12955, EC 3.2.2.10). Catalysed by pyrimidine/purine-5'-nucleotide nucleosidase: JYB85_05300.
Uridine => UMP. GTP + Uridine <=> GDP + UMP (R00968, EC 2.7.1.48). Catalysed by uridine kinase: udk.
Uridine <=> Uracil. Uridine + Orthophosphate <=> Uracil + alpha-D-Ribose 1-phosphate (R01876, EC 2.4.2.2, 2.4.2.3). Catalysed by uridine phosphorylase: udp (JYB85_02065); purine/pyrimidine-nucleoside phosphorylase: JYB85_17795.
CMP => Cytidine. CMP + H2O <=> Cytidine + Orthophosphate (R00511, EC 3.1.3.5, 3.1.3.-). Catalysed by 5'-nucleotidase: JYB85_12485; 5'-nucleotidase: JYB85_10475; 5'/3'-nucleotidase: surE; pyrimidine 5'-nucleotidase: yjjG; 5'-nucleotidase / UDP-sugar diphosphatase: JYB85_07565.
Cytidine => CMP. ATP + Cytidine <=> ADP + CMP (R00513, EC 2.7.1.48). Catalysed by uridine kinase: udk.
CMP <=> CDP. ATP + CMP <=> ADP + CDP (R00512, EC 2.7.4.25). Catalysed by CMP/dCMP kinase: cmk (JYB85_09180).
Cytidine => CMP. GTP + Cytidine <=> GDP + CMP (R00517, EC 2.7.1.48). Catalysed by uridine kinase: udk.
Cytidine => Uridine. Cytidine + H2O <=> Uridine + Ammonia (R01878, EC 3.5.4.5). Catalysed by cytidine deaminase: cdd (JYB85_07875).
Cytidine <=> Cytosine. Cytidine + Orthophosphate <=> Cytosine + alpha-D-Ribose 1-phosphate (R02296, EC 2.4.2.2). Catalysed by purine/pyrimidine-nucleoside phosphorylase: JYB85_17795.
dUMP => Deoxyuridine. dUMP + H2O <=> Deoxyuridine + Orthophosphate (R02102, EC 3.1.3.5, 3.1.3.89, 3.1.3.-). Catalysed by 5'-nucleotidase: JYB85_12485; 5'-nucleotidase: JYB85_10475; 5'/3'-nucleotidase: surE; 5'-deoxynucleotidase: yfbR; pyrimidine 5'-nucleotidase: yjjG; 5'-nucleotidase / UDP-sugar diphosphatase: JYB85_07565.
Deoxyuridine => dUMP. ATP + Deoxyuridine <=> ADP + dUMP (R02099, EC 2.7.1.21). Catalysed by thymidine kinase: JYB85_05785.
dCMP => Deoxycytidine. dCMP + H2O <=> Deoxycytidine + Orthophosphate (R01664, EC 3.1.3.5, 3.1.3.89, 3.1.3.-). Catalysed by 5'-nucleotidase: JYB85_12485; 5'-nucleotidase: JYB85_10475; 5'/3'-nucleotidase: surE; 5'-deoxynucleotidase: yfbR; pyrimidine 5'-nucleotidase: yjjG; 5'-nucleotidase / UDP-sugar diphosphatase: JYB85_07565.
dCMP <=> dCDP. ATP + dCMP <=> ADP + dCDP (R01665, EC 2.7.4.25). Catalysed by CMP/dCMP kinase: cmk.
Deoxycytidine => Deoxyuridine. Deoxycytidine + H2O <=> Deoxyuridine + Ammonia (R02485, EC 3.5.4.5). Catalysed by cytidine deaminase: cdd.
dCTP => dUTP. dCTP + H2O <=> dUTP + Ammonia (R02325, EC 3.5.4.13). Catalysed by dCTP deaminase: dcd (JYB85_10135).
dTMP => Thymidine. dTMP + H2O <=> Thymidine + Orthophosphate (R01569, EC 3.1.3.5, 3.1.3.89, 3.1.3.-). Catalysed by 5'-nucleotidase: JYB85_12485; 5'-nucleotidase: JYB85_10475; 5'/3'-nucleotidase: surE; 5'-deoxynucleotidase: yfbR; pyrimidine 5'-nucleotidase: yjjG; 5'-nucleotidase / UDP-sugar diphosphatase: JYB85_07565.
Thymidine => dTMP. ATP + Thymidine <=> ADP + dTMP (R01567, EC 2.7.1.21). Catalysed by thymidine kinase: JYB85_05785.
dTMP => Thymine. dTMP + H2O <=> Thymine + 2-Deoxy-D-ribose 1-phosphate (R12956, EC 3.2.2.10). Catalysed by pyrimidine/purine-5'-nucleotide nucleosidase: JYB85_05300.
Thymidine <=> Thymine. Thymidine + Orthophosphate <=> Thymine + 2-Deoxy-D-ribose 1-phosphate (R01570, EC 2.4.2.2, 2.4.2.4). Catalysed by thymidine phosphorylase: deoA (JYB85_04665); purine/pyrimidine-nucleoside phosphorylase: JYB85_17795.
dTTP => dTMP. dTTP + H2O <=> dTMP + Diphosphate (R11323, EC 3.6.1.9, 3.6.1.-). Catalysed by nucleoside triphosphate diphosphatase: mazG (JYB85_13045); nucleoside triphosphate pyrophosphatase: maf (JYB85_16485).
Inosine <=> IMP. ATP + Inosine <=> ADP + IMP (R01131, EC 2.7.1.73). Catalysed by inosine kinase: JYB85_07005.
Adenosine <=> Adenine. Adenosine + Orthophosphate <=> Adenine + alpha-D-Ribose 1-phosphate (R01561, EC 2.4.2.1). Catalysed by purine-nucleoside phosphorylase: deoD; purine-nucleoside/S-methyl-5'-thioadenosine phosphorylase / adenosine deaminase: pgeF; purine/pyrimidine-nucleoside phosphorylase: JYB85_17795.
Xanthine => Xanthosine 5'-phosphate. Xanthosine 5'-phosphate + Diphosphate <=> Xanthine + 5-Phospho-alpha-D-ribose 1-diphosphate (R02142, EC 2.4.2.8). Catalysed by hypoxanthine phosphoribosyltransferase: hpt.
Xanthosine 5'-phosphate => Xanthosine. Xanthosine 5'-phosphate + H2O <=> Xanthosine + Orthophosphate (R02719, EC 3.1.3.5). Catalysed by 5'-nucleotidase: JYB85_12485; 5'-nucleotidase: JYB85_10475; 5'/3'-nucleotidase: surE; 5'-nucleotidase / UDP-sugar diphosphatase: JYB85_07565.
Xanthosine <=> Xanthine. Xanthosine + Orthophosphate <=> Xanthine + alpha-D-Ribose 1-phosphate (R02297, EC 2.4.2.1). Catalysed by purine-nucleoside phosphorylase: deoD; purine/pyrimidine-nucleoside phosphorylase: JYB85_17795.
ATP => AMP. ATP + H2O <=> AMP + Diphosphate (R00087, EC 3.6.1.9). Catalysed by nucleoside triphosphate diphosphatase: mazG.
ATP => dATP. ATP + Formate <=> dATP + CO2 + H2O (R11634, EC 1.1.98.6). Catalysed by ribonucleoside-triphosphate reductase (formate): nrdD (JYB85_06810).
GTP => GMP. GTP + H2O <=> GMP + Diphosphate (R00426, EC 3.6.1.9). Catalysed by nucleoside triphosphate diphosphatase: mazG.
GTP => dGTP. GTP + Formate <=> dGTP + CO2 + H2O (R11633, EC 1.1.98.6). Catalysed by ribonucleoside-triphosphate reductase (formate): nrdD.
UTP => UMP. UTP + H2O <=> UMP + Diphosphate (R00662, EC 3.6.1.9, 3.6.1.-). Catalysed by nucleoside triphosphate diphosphatase: mazG; nucleoside triphosphate pyrophosphatase: maf.
UTP => dUTP. UTP + Formate <=> dUTP + CO2 + H2O (R11635, EC 1.1.98.6). Catalysed by ribonucleoside-triphosphate reductase (formate): nrdD.
CTP => CMP. CTP + H2O <=> CMP + Diphosphate (R00515, EC 3.6.1.9, 3.6.1.-). Catalysed by nucleoside triphosphate diphosphatase: mazG; nucleoside triphosphate pyrophosphatase: maf.
CTP => dCTP. CTP + Formate <=> dCTP + CO2 + H2O (R11636, EC 1.1.98.6). Catalysed by ribonucleoside-triphosphate reductase (formate): nrdD.
Guanosine <=> GMP. ATP + Guanosine <=> ADP + GMP (R01228, EC 2.7.1.73). Catalysed by inosine kinase: JYB85_07005.
XTP => Xanthosine 5'-phosphate. XTP + H2O <=> Xanthosine 5'-phosphate + Diphosphate (R02720, EC 3.6.1.66). Catalysed by XTP/dITP diphosphohydrolase: rdgB (JYB85_04945).
dIDP <=> dITP. ATP + dIDP <=> ADP + dITP (R03530, EC 2.7.4.6). Catalysed by nucleoside-diphosphate kinase: ndk.
dITP => 2'-Deoxyinosine 5'-phosphate. dITP + H2O <=> 2'-Deoxyinosine 5'-phosphate + Diphosphate (R03531, EC 3.6.1.66). Catalysed by XTP/dITP diphosphohydrolase: rdgB.
2'-Deoxyinosine 5'-phosphate => Deoxyinosine. 2'-Deoxyinosine 5'-phosphate + H2O <=> Deoxyinosine + Orthophosphate (R12958, EC 3.1.3.5, 3.1.3.89). Catalysed by 5'-nucleotidase: JYB85_12485; 5'-nucleotidase: JYB85_10475; 5'/3'-nucleotidase: surE; 5'-deoxynucleotidase: yfbR; 5'-nucleotidase / UDP-sugar diphosphatase: JYB85_07565.
Deoxyinosine <=> Hypoxanthine. Deoxyinosine + Orthophosphate <=> Hypoxanthine + 2-Deoxy-D-ribose 1-phosphate (R02748, EC 2.4.2.1). Catalysed by purine-nucleoside phosphorylase: deoD.
XTP => XDP. XTP + H2O <=> XDP + Orthophosphate (R12589, EC 3.6.1.73). Catalysed by inosine/xanthosine triphosphatase: yjjX (JYB85_14035).
ITP => IDP. ITP + H2O <=> IDP + Orthophosphate (R00719, EC 3.6.1.73). Catalysed by inosine/xanthosine triphosphatase: yjjX.
IDP <=> ITP. ATP + IDP <=> ADP + ITP (R00722, EC 2.7.4.6). Catalysed by nucleoside-diphosphate kinase: ndk.
dAMP <=> dADP. ATP + dAMP <=> ADP + dADP (R01547, EC 2.7.4.3). Catalysed by adenylate kinase: adk.
dAMP => Deoxyadenosine. dAMP + H2O <=> Deoxyadenosine + Orthophosphate (R02088, EC 3.1.3.5, 3.1.3.89). Catalysed by 5'-nucleotidase: JYB85_12485; 5'-nucleotidase: JYB85_10475; 5'/3'-nucleotidase: surE; 5'-deoxynucleotidase: yfbR; 5'-nucleotidase / UDP-sugar diphosphatase: JYB85_07565.
Deoxyadenosine => Deoxyinosine. Deoxyadenosine + H2O <=> Deoxyinosine + Ammonia (R02556, EC 3.5.4.4). Catalysed by adenosine deaminase: add.
Deoxyadenosine <=> Adenine. Deoxyadenosine + Orthophosphate <=> Adenine + 2-Deoxy-D-ribose 1-phosphate (R02557, EC 2.4.2.1). Catalysed by purine-nucleoside phosphorylase: deoD.

[Modules complete in this genome]
Adenine ribonucleotide biosynthesis, IMP => ADP,ATP (M00049)
Guanine ribonucleotide biosynthesis, IMP => GDP,GTP (M00050)
Deoxyribonucleotide biosynthesis, ADP/GDP/CDP/UDP => dATP/dGTP/dCTP/dUTP (M00053)
Pyrimidine deoxyribonucleotide biosynthesis, UDP => dTTP (M00938)
